Cofactor and Prosthetic Group Biosynthesis in an organism or community that the file does not name
Subsystem of SRR9275559.asm1 (Gibbons-Lab/2021_microbiome_course_data), a genome-scale metabolic model of an organism or community that the file does not name. It holds 104 reactions and 70 genes.
The model file names no subsystems; reactions are grouped by the subsystem or pathway that their identifiers have in BiGG, VMH, KEGG or MetaCyc, so a group may be only a fragment of its pathway.

- Chorismate + L-Glutamine -> 4-amino-4-deoxychorismate + L-Glutamate in the cytosol. 4-amino-4-deoxychorismate synthase (EC 2.6.1.85), encoded by k141_26_9 or k141_72_35 or (k141_26_9 and k141_72_35).
- 4-amino-4-deoxychorismate -> 4-Aminobenzoate + H+ + Pyruvate in the cytosol. 4-aminobenzoate synthase (EC 4.1.3.38), encoded by k141_72_35.
- 4-Aminobenzoate + 6-hydroxymethyl-dihydropterin pyrophosphate -> Dihydropteroate + Diphosphate in the cytosol. Dihydropteroate synthase (EC 2.5.1.15), encoded by k141_11_3.
- ATP + Dihydropteroate + L-Glutamate -> ADP + 7,8-Dihydrofolate + H+ + Phosphate in the cytosol. Dihydrofolate synthase (EC 6.3.2.12, 6.3.2.17), encoded by k141_4_75.
- 7,8-Dihydrofolate + H+ + Nicotinamide adenine dinucleotide phosphate - reduced <-> Nicotinamide adenine dinucleotide phosphate + 5,6,7,8-Tetrahydrofolate in the cytosol. Dihydrofolate reductase (EC 1.5.1.3), encoded by k141_11_3 or k141_28_8 or k141_28_9.
- Glyceraldehyde 3-phosphate + H+ + Pyruvate -> CO2 + 1-deoxy-D-xylulose 5-phosphate in the cytosol. 1-deoxy-D-xylulose 5-phosphate synthase (EC 2.2.1.7), encoded by k141_12_49.
- 1-deoxy-D-xylulose 5-phosphate + H+ + Nicotinamide adenine dinucleotide phosphate - reduced -> 2-C-methyl-D-erythritol 4-phosphate + Nicotinamide adenine dinucleotide phosphate in the cytosol. 1-deoxy-D-xylulose reductoisomerase (EC 1.1.1.267), encoded by k141_31_29.
- 2-C-methyl-D-erythritol 4-phosphate + CTP + H+ -> 4-(cytidine 5'-diphospho)-2-C-methyl-D-erythritol + Diphosphate in the cytosol. 2-C-methyl-D-erythritol 4-phosphate cytidylyltransferase (EC 2.7.7.60), encoded by k141_24_26.
- 4-(cytidine 5'-diphospho)-2-C-methyl-D-erythritol + ATP -> 2-phospho-4-(cytidine 5'-diphospho)-2-C-methyl-D-erythritol + ADP + H+ in the cytosol. 4-(cytidine 5'-diphospho)-2-C-methyl-D-erythritol kinase (EC 2.7.1.148), encoded by k141_43_27.
- 2-phospho-4-(cytidine 5'-diphospho)-2-C-methyl-D-erythritol -> 2-C-methyl-D-erythritol 2,4-cyclodiphosphate + CMP in the cytosol. 2-C-methyl-D-erythritol 2,4-cyclodiphosphate synthase (EC 4.6.1.12), encoded by k141_58_18.
- 2-C-methyl-D-erythritol 2,4-cyclodiphosphate + Nicotinamide adenine dinucleotide - reduced -> 1-hydroxy-2-methyl-2-(E)-butenyl 4-diphosphate + H2O + Nicotinamide adenine dinucleotide in the cytosol. 2C-methyl-D-erythritol 2,4 cyclodiphosphate dehydratase, encoded by k141_31_28.
- 1-hydroxy-2-methyl-2-(E)-butenyl 4-diphosphate + H+ + Nicotinamide adenine dinucleotide - reduced -> Dimethylallyl diphosphate + H2O + Nicotinamide adenine dinucleotide in the cytosol. 1-hydroxy-2-methyl-2-(E)-butenyl 4-diphosphate reductase (dmpp) (EC 1.17.1.2), encoded by k141_4_67 or k141_58_13.
- Dimethylallyl diphosphate + Isopentenyl diphosphate -> Geranyl diphosphate + Diphosphate in the cytosol. Dimethylallyltranstransferase (EC 2.5.1.1), encoded by k141_60_2.
- Geranyl diphosphate + Isopentenyl diphosphate -> Farnesyl diphosphate + Diphosphate in the cytosol. Geranyltranstransferase (EC 2.5.1.10), encoded by k141_31_25 or k141_60_2.
- Farnesyl diphosphate + 5 Isopentenyl diphosphate -> All-trans-Octaprenyl diphosphate + 5 Diphosphate in the cytosol. Octaprenyl pyrophosphate synthase (EC 2.5.1.90), encoded by k141_60_2.
- 1,4-Dihydroxy-2-naphthoate + All-trans-Octaprenyl diphosphate -> 2-Demethylmenaquinone 8 + CO2 + H+ + Diphosphate in the cytosol. 1,4-dihydroxy-2-naphthoate octaprenyltransferase, encoded by k141_28_20.
- 2-Demethylmenaquinone 8 + S-Adenosyl-L-methionine -> S-Adenosyl-L-homocysteine + H+ + Menaquinone 8 in the cytosol. S-adenosylmethione:2-demethylmenaquinone methyltransferase, no gene assigned.
- L-Aspartate + Menaquinone 8 -> H+ + Iminoaspartate + Menaquinol 8 in the cytosol. L-aspartate oxidase, encoded by k141_4_52.
- Dihydroxyacetone phosphate + Iminoaspartate -> 2 H2O + Phosphate + Quinolinate in the cytosol. Quinolinate synthase (EC 2.5.1.72), encoded by k141_4_53.
- 2 H+ + 5-Phospho-alpha-D-ribose 1-diphosphate + Quinolinate -> CO2 + Nicotinate D-ribonucleotide + Diphosphate in the cytosol. Nicotinate-nucleotide diphosphorylase (carboxylating) (EC 2.4.2.19), encoded by k141_4_51.
- 1,4-Dihydroxy-2-naphthoate + H+ + All-trans-Octaprenyl diphosphate -> 2-Demethylmenaquinol 8 + CO2 + Diphosphate in the cytosol. 1,4-dihydroxy-2-naphthoate octaprenyltransferase (EC 2.5.1.74), encoded by k141_28_20.
- 4-Hydroxybenzoate + All-trans-Octaprenyl diphosphate -> 3-Octaprenyl-4-hydroxybenzoate + Diphosphate in the cytosol. Hydroxybenzoate octaprenyltransferase (EC 2.5.1.39), no gene assigned.
- 3-Octaprenyl-4-hydroxybenzoate + H+ -> 2-Octaprenylphenol + CO2 in the cytosol. Octaprenyl-hydroxybenzoate decarboxylase (EC 4.1.1.98), no gene assigned.
- 2-Octaprenylphenol + 0.5 O2 -> 2-Octaprenyl-6-hydroxyphenol in the cytosol. 2-Octaprenylphenol hydroxylase, encoded by k141_47_90.
- Farnesyl diphosphate + 8 Isopentenyl diphosphate + H+ -> 8 Diphosphate + Undecaprenyl diphosphate in the cytosol. Undecaprenyl diphosphate synthase (EC 2.5.1.31), encoded by k141_31_25.
- 1-hydroxy-2-methyl-2-(E)-butenyl 4-diphosphate + H+ + Nicotinamide adenine dinucleotide - reduced -> H2O + Isopentenyl diphosphate + Nicotinamide adenine dinucleotide in the cytosol. 1-hydroxy-2-methyl-2-(E)-butenyl 4-diphosphate reductase (ipdp) (EC 1.17.1.2), encoded by k141_4_67 or k141_58_13.
- ATP + L-Cysteine + 1-deoxy-D-xylulose 5-phosphate + L-Tyrosine -> 4-Hydroxy-benzyl alcohol + 4-Methyl-5-(2-phosphoethyl)-thiazole + L-Alanine + AMP + CO2 + H2O + H+ + Diphosphate in the cytosol. Thiazole phosphate synthesis, encoded by k141_4_50 or k141_58_74 or k141_58_75 or (k141_4_50 and k141_58_74) or (k141_4_50 and k141_58_75) or (k141_58_74 and k141_58_75) or (k141_4_50 and k141_58_74 and k141_58_75).
- 2-Methyl-4-amino-5-hydroxymethylpyrimidine diphosphate + 4-Methyl-5-(2-phosphoethyl)-thiazole + H+ -> Diphosphate + Thiamin monophosphate in the cytosol. Thiamine-phosphate diphosphorylase (EC 2.5.1.3), encoded by k141_31_11 or k141_31_13.
- ATP + Thiamin monophosphate -> ADP + Thiamine diphosphate in the cytosol. Thiamine-phosphate kinase (EC 2.7.4.16), no gene assigned.
- H2O + Thiamine diphosphate -> H+ + Phosphate + Thiamin monophosphate in the cytosol. Thiamin pyrophosphatase (EC 3.6.1.-, 3.6.1.15), encoded by k141_9_4.
- L-Alanine + Pyridoxal 5'-phosphate -> Pyridoxamine 5'-phosphate + Pyruvate in the cytosol. Alanine transaminase, encoded by k141_58_52.
- H2O + Pyridoxamine 5'-phosphate -> Phosphate + Pyridoxamine in the cytosol. Hypothetical enyme (EC 3.1.3.74), no gene assigned.
- ATP + Pyridoxamine -> ADP + H+ + Pyridoxamine 5'-phosphate in the cytosol. Pyridoxamine kinase (EC 2.7.1.35), encoded by k141_56_54.
- ATP + L-Glutamate + TRNA (Glu) -> AMP + L-Glutamyl-tRNA(Glu) + Diphosphate in the cytosol. Glutamyl-tRNA synthetase (EC 6.1.1.17, 6.1.1.24), encoded by k141_40_4.
- L-Glutamyl-tRNA(Glu) + H+ + Nicotinamide adenine dinucleotide phosphate - reduced -> L-Glutamate 1-semialdehyde + Nicotinamide adenine dinucleotide phosphate + TRNA (Glu) in the cytosol. Glutamyl-tRNA reductase (EC 1.2.1.70), no gene assigned.
- L-Glutamate 1-semialdehyde <-> 5-Amino-4-oxopentanoate in the cytosol. Glutamate-1-semialdehyde aminotransferase (EC 5.4.3.8), encoded by k141_72_4.
- 2 5-Amino-4-oxopentanoate -> 2 H2O + H+ + Porphobilinogen in the cytosol. Porphobilinogen synthase (EC 4.2.1.24), no gene assigned.
- H2O + 4 Porphobilinogen -> Hydroxymethylbilane + 4 Ammonium in the cytosol. Hydroxymethylbilane synthase (EC 2.5.1.61, 4.3.1.8), no gene assigned.
- Hydroxymethylbilane -> H2O + Uroporphyrinogen III in the cytosol. Uroporphyrinogen-III synthase (EC 4.2.1.75), no gene assigned.
- 4 H+ + Uroporphyrinogen III -> 4 CO2 + Coproporphyrinogen III in the cytosol. Uroporphyrinogen decarboxylase (uroporphyrinogen III) (EC 4.1.1.37), no gene assigned.
- Coproporphyrinogen III + 2 H+ + O2 -> 2 CO2 + 2 H2O + Protoporphyrinogen IX in the cytosol. Coproporphyrinogen oxidase (O2 required) (EC 1.3.3.3), encoded by k141_54_4.
- 1.5 O2 + Protoporphyrinogen IX -> 3 H2O + Protoporphyrin in the cytosol. Protoporphyrinogen oxidase (aerobic) (EC 1.3.3.4), no gene assigned.
- Fe2+ + Protoporphyrin -> 2 H+ + Protoheme in the cytosol. Ferrochelatase (EC 4.99.1.1), no gene assigned.
- 2 S-Adenosyl-L-methionine + Coproporphyrinogen III -> 2 CO2 + 2 5'-Deoxyadenosine + 2 L-Methionine + Protoporphyrinogen IX in the cytosol. Oxygen Independent coproporphyrinogen-III oxidase (EC 1.3.98.3, 1.3.99.22), encoded by k141_54_4.
- 5'-Deoxyadenosine + H2O -> 5'-deoxyribose + Adenine in the cytosol. 5'-deoxyadenosine nuclosidase, encoded by k141_24_32.
- Glyceraldehyde 3-phosphate + L-Glutamine + D-Ribulose 5-phosphate <-> L-Glutamate + 3 H2O + H+ + Phosphate + Pyridoxal 5'-phosphate in the cytosol. Pyridoxal 5-phosphate synthase (EC 4.3.3.6), encoded by k141_14_14 or (k141_14_14 and k141_14_15).
- D-Alanine + Pyridoxal 5'-phosphate -> Pyridoxamine 5'-phosphate + Pyruvate in the cytosol. D-alanine transaminase, encoded by k141_58_52.
- H2O + Pyridoxal 5'-phosphate -> Phosphate + Pyridoxal in the cytosol. Pyridoxal 5-phosphate phosphatase (EC 3.1.3.74), no gene assigned.
- 5-amino-1-(5-phospho-D-ribosyl)imidazole + H2O + Nicotinamide adenine dinucleotide -> 4-Amino-2-methyl-5-phosphomethylpyrimidine + 2 Formate + 3 H+ + Nicotinamide adenine dinucleotide - reduced in the cytosol. 4-amino-2-methyl-5-phosphomethylpyrimidine synthetase, encoded by k141_31_11.
- 4-Amino-2-methyl-5-phosphomethylpyrimidine + ATP -> 2-Methyl-4-amino-5-hydroxymethylpyrimidine diphosphate + ADP in the cytosol. Phosphomethylpyrimidine kinase (EC 2.7.4.7), encoded by k141_31_13 or k141_56_54.
- 5-Amino-6-(5'-phosphoribosylamino)uracil + H+ + Nicotinamide adenine dinucleotide phosphate - reduced -> 5-Amino-6-(5'-phosphoribitylamino)uracil + Nicotinamide adenine dinucleotide phosphate in the cytosol. 5-amino-6-(5-phosphoribosylamino)uracil reductase (EC 1.1.1.193), encoded by k141_15_9.
- 5-Amino-6-(5'-phosphoribitylamino)uracil + H2O -> 4-(1-D-Ribitylamino)-5-aminouracil + Phosphate in the cytosol. Pyrimidine phosphatase (EC 3.1.3.-, 3.1.3.104), no gene assigned.
- 4-(1-D-Ribitylamino)-5-aminouracil + 3,4-dihydroxy-2-butanone 4-phosphate -> 6,7-Dimethyl-8-(1-D-ribityl)lumazine + 2 H2O + Phosphate in the cytosol. Riboflavin synthase (EC 2.5.1.78, 2.5.1.9), no gene assigned.
- 2 6,7-Dimethyl-8-(1-D-ribityl)lumazine -> 4-(1-D-Ribitylamino)-5-aminouracil + Riboflavin C17H20N4O6 in the cytosol. Riboflavin synthase (EC 2.5.1.9), no gene assigned.
- ATP + Riboflavin C17H20N4O6 -> ADP + FMN C17H19N4O9P + H+ in the cytosol. Riboflavin kinase (EC 2.7.1.26), encoded by k141_55_46.
- ATP + FMN C17H19N4O9P + H+ -> Flavin adenine dinucleotide oxidized + Diphosphate in the cytosol. FMN adenylyltransferase (EC 2.7.7.2), encoded by k141_55_46.
- L-Aspartate + Ubiquinone-8 -> H+ + Iminoaspartate + Ubiquinol-8 in the cytosol. L-aspartate oxidase, encoded by k141_4_52.
- L-Aspartate + Fumarate -> H+ + Iminoaspartate + Succinate in the cytosol. L-aspartate oxidase (EC 1.5.99), encoded by k141_4_52.
- L-Aspartate + O2 -> Hydrogen peroxide + H+ + Iminoaspartate in the cytosol. L-aspartate oxidase (EC 1.4.3.16), encoded by k141_4_52.
- D-Ribulose 5-phosphate -> 3,4-dihydroxy-2-butanone 4-phosphate + Formate in the cytosol. 3,4-Dihydroxy-2-butanone-4-phosphate synthase (EC 4.1.99.12), no gene assigned.
- ATP + 1-deoxy-D-xylulose -> ADP + 1-deoxy-D-xylulose 5-phosphate + H+ in the cytosol. 1-Deoxy-D-xylulose kinase (EC 2.7.1), encoded by k141_25_9.
- D-Erythrose 4-phosphate + H2O + Nicotinamide adenine dinucleotide <-> 4-Phospho-D-erythronate + 2 H+ + Nicotinamide adenine dinucleotide - reduced in the cytosol. Erythrose 4-phosphate dehydrogenase (EC 1.2.1.72), encoded by k141_4_65.
- 4-Phospho-D-erythronate + Nicotinamide adenine dinucleotide <-> H+ + Nicotinamide adenine dinucleotide - reduced + 2-Oxo-3-hydroxy-4-phosphobutanoate in the cytosol. Erythronate 4-phosphate (4per) dehydrogenase (EC 1.1.1.290), encoded by k141_32_17.
- Reduced ferredoxin + H+ + Nicotinamide adenine dinucleotide phosphate -> Oxidized ferredoxin + Nicotinamide adenine dinucleotide phosphate - reduced in the cytosol. R01195, encoded by k141_48_3.
- ATP + GDP -> AMP + H+ + Guanosine 3',5'-bis(diphosphate) in the cytosol. GDP diphosphokinase (EC 2.7.6.5), encoded by k141_4_22 or k141_60_15.
- H2O + Guanosine 3',5'-bis(diphosphate) -> GDP + Diphosphate in the cytosol. Guanosine-3',5'-bis(diphosphate) 3'-diphosphatase (EC 3.1.7.2), encoded by k141_4_22 or k141_60_15.
- Oxidized glutathione + H+ + Nicotinamide adenine dinucleotide phosphate - reduced <-> 2 Reduced glutathione + Nicotinamide adenine dinucleotide phosphate in the cytosol. Glutathione oxidoreductase (EC 1.8.1.7), encoded by k141_55_53.
- Reduced glutathione + H2O -> Cys Gly + L-Glutamate in the periplasm. Glutathione hydralase (periplasmic) (EC 3.4.19.13), no gene assigned.
- GTP + H2O -> 2-Amino-4-hydroxy-6-(erythro-1,2,3-trihydroxypropyl)dihydropteridine triphosphate + Formate + H+ in the cytosol. GTP cyclohydrolase I (EC 3.5.4.16), encoded by k141_11_4.
- 2-Amino-4-hydroxy-6-(erythro-1,2,3-trihydroxypropyl)dihydropteridine triphosphate + H2O -> Dihydroneopterin monophosphate + H+ + Diphosphate in the cytosol. Dihydroneopterin triphosphate pyrophosphatase (EC 3.6.1.67), encoded by k141_14_5 or k141_43_4 or k141_47_72 or k141_48_11.
- Dihydroneopterin monophosphate + H2O -> Dihydroneopterin + Phosphate in the cytosol. Dihydroneopterin monophosphate dephosphorylase (EC 3.6.1.-), encoded by k141_14_5 or k141_43_4 or k141_47_72.
- Dihydroneopterin <-> 6-hydroxymethyl dihydropterin + Glycolaldehyde in the cytosol. Dihydroneopterin aldolase reversible (EC 4.1.2.25), encoded by k141_11_2.
- 6-hydroxymethyl dihydropterin + ATP -> 6-hydroxymethyl-dihydropterin pyrophosphate + AMP + H+ in the cytosol. 6-hydroxymethyl-dihydropterin pyrophosphokinase (EC 2.7.6.3), encoded by k141_11_2.
- ATP + GTP -> AMP + Guanosine 3'-diphosphate 5'-triphosphate + H+ in the cytosol. GTP diphosphokinase (EC 2.7.6.5), encoded by k141_4_22 or k141_60_15.
- Guanosine 3'-diphosphate 5'-triphosphate + H2O -> GTP + Diphosphate in the cytosol. Guanosine 3'-diphosphate 5'-triphosphate 3'-diphosphatase (EC 3.1.7.2), encoded by k141_60_15.
- Guanosine 3'-diphosphate 5'-triphosphate + H2O -> H+ + Phosphate + Guanosine 3',5'-bis(diphosphate) in the cytosol. Guanosine-5'-triphosphate,3'-diphosphate diphosphatase (EC 3.6.1.11, 3.6.1.40), encoded by k141_23_5 or k141_58_39.
- 4-Methyl-5-(2-hydroxyethyl)-thiazole + ATP -> 4-Methyl-5-(2-phosphoethyl)-thiazole + ADP + H+ in the cytosol. Hydroxyethylthiazole kinase (EC 2.7.1.50), encoded by k141_31_10.
- 4-Amino-5-hydroxymethyl-2-methylpyrimidine + ATP -> 4-Amino-2-methyl-5-phosphomethylpyrimidine + ADP + H+ in the cytosol. Hydroxymethylpyrimidine kinase (ATP) (EC 2.7.1.49), encoded by k141_31_13.
- Chorismate <-> Isochorismate in the cytosol. Isochorismate synthase (EC 5.4.4.2), no gene assigned.
- Lipoyl-AMP -> AMP + Lipoate (protein bound) in the cytosol. Lipoyl-adenylate protein ligase, encoded by k141_19_12.
- ATP + L-Threonine -> ADP + H+ + L-Threonine O-3-phosphate in the cytosol. L threonine kinase (EC 2.7.1.177), encoded by k141_68_66 or k141_72_36.
- H2O + Nicotinamide adenine dinucleotide -> AMP + 2 H+ + NMN in the cytosol. NAD diphosphatase (EC 3.6.1.22, 3.6.1.9), encoded by k141_19_7 or k141_31_75.
- ATP + H+ + NMN -> Nicotinamide adenine dinucleotide + Diphosphate in the cytosol. Nicotinamide-nucleotide adenylyltransferase (EC 2.7.7.1, 2.7.7.18), encoded by k141_58_49.
- ATP + Nicotinamide adenine dinucleotide -> ADP + H+ + Nicotinamide adenine dinucleotide phosphate in the cytosol. NAD kinase (EC 2.7.1.23), encoded by k141_58_62.
- H2O + Nicotinamide adenine dinucleotide -> ADPribose + H+ + Nicotinamide in the cytosol. NAD nucleosidase (EC 3.2.2.5, 3.2.2.6, 3.5.1.-), no gene assigned.
- ATP + Deamino-NAD+ + Ammonium -> AMP + H+ + Nicotinamide adenine dinucleotide + Diphosphate in the cytosol. NAD synthase (nh3) (EC 6.3.1.5, 6.3.5.1), encoded by k141_56_34.
- ATP + H2O + Nicotinate + 5-Phospho-alpha-D-ribose 1-diphosphate -> ADP + Nicotinate D-ribonucleotide + Phosphate + Diphosphate in the cytosol. Nicotinic acid mononucleotide pyrophosphorylase (EC 6.3.4.21), encoded by k141_24_73.
- Dihydroxyacetone phosphate + L-Glutamine + D-Ribulose 5-phosphate -> L-Glutamate + 3 H2O + H+ + Phosphate + Pyridoxal 5'-phosphate in the cytosol. PDBL_3, encoded by k141_14_14 and k141_14_15.
- Dihydroxyacetone phosphate + L-Glutamine + Alpha-D-Ribose 5-phosphate -> L-Glutamate + 3 H2O + H+ + Phosphate + Pyridoxal 5'-phosphate in the cytosol. PDBL_4, encoded by k141_14_14 and k141_14_15.
- N-((R)-4-Phosphopantothenoyl)-L-cysteine + H+ -> CO2 + Pantetheine 4'-phosphate in the cytosol. Phosphopantothenoylcysteine decarboxylase (EC 4.1.1.36), no gene assigned.
- ATP + H+ + Pantetheine 4'-phosphate -> Dephospho-CoA + Diphosphate in the cytosol. Pantetheine-phosphate adenylyltransferase (EC 2.7.7.3), encoded by k141_24_61 or k141_58_12.
- ATP + Dephospho-CoA -> ADP + Coenzyme A + H+ in the cytosol. Dephospho-CoA kinase (EC 2.7.1.24), encoded by k141_58_12.
- ATP + Pyridoxine -> ADP + H+ + Pyridoxine 5'-phosphate in the cytosol. Pyridoxine kinase (EC 2.7.1.35), encoded by k141_56_54.
- Nicotinamide adenine dinucleotide + Pyridoxine 5'-phosphate -> H+ + Nicotinamide adenine dinucleotide - reduced + Pyridoxal 5'-phosphate in the cytosol. Pyridoxine 5'-phosphate oxidase (anaerboic, no gene assigned.
- 2-Succinyl-6-hydroxy-2,4-cyclohexadiene-1-carboxylate -> H2O + O-Succinylbenzoate in the cytosol. O-succinylbenzoate-CoA synthase (EC 4.2.1.113), no gene assigned.
- ATP + Coenzyme A + O-Succinylbenzoate -> AMP + Diphosphate + O-Succinylbenzoyl-CoA in the cytosol. O-succinylbenzoate-CoA ligase (EC 6.2.1.26), encoded by k141_31_90.
- O-Succinylbenzoyl-CoA -> Coenzyme A + 1,4-Dihydroxy-2-naphthoate in the cytosol. Naphthoate synthase (EC 4.1.3.36), no gene assigned.
- S-Adenosyl-L-methionine + Nicotinamide adenine dinucleotide phosphate - reduced + L-Tyrosine -> P-Cresol + 5'-Deoxyadenosine + Dehydroglycine + H+ + L-Methionine + Nicotinamide adenine dinucleotide phosphate in the cytosol. Tyrosine lyase (EC 4.1.99.19), encoded by k141_58_75.
- 3-Methyl-2-oxobutanoate + H2O + 5,10-Methylenetetrahydrofolate -> 2-Dehydropantoate + 5,6,7,8-Tetrahydrofolate in the cytosol. 3-methyl-2-oxobutanoate hydroxymethyltransferase (EC 2.1.2.11), no gene assigned.
- 2-Dehydropantoate + H+ + Nicotinamide adenine dinucleotide phosphate - reduced -> Nicotinamide adenine dinucleotide phosphate + (R)-Pantoate in the cytosol. 2-dehydropantoate 2-reductase (EC 1.1.1.169), encoded by k141_39_59 or k141_39_60.
- Beta-Alanine + ATP + (R)-Pantoate -> AMP + H+ + (R)-Pantothenate + Diphosphate in the cytosol. Pantothenate synthase (EC 6.3.2.1), encoded by k141_27_66.
- ATP + (R)-Pantothenate -> D-4'-Phosphopantothenate + ADP + H+ in the cytosol. Pantothenate kinase (EC 2.7.1.33), encoded by k141_19_69.
- 4-Hydroxy-L-threonine + ATP -> ADP + H+ + O-Phospho-4-hydroxy-L-threonine in the cytosol. 4-Hydroxy-L-threonine kinase (EC 2.7.1), no gene assigned.
- H2O + O-Phospho-4-hydroxy-L-threonine -> 4-Hydroxy-L-threonine + Phosphate in the cytosol. 4-Hydroxy-L-threonine synthase (EC 4.2.3.1), encoded by k141_58_53.